Pathway: Biosynthesis of various siderophores - Mesorhizobium sp. J8
KEGG pathway mesj00975
Organism: Mesorhizobium sp. J8 (Prokaryotes > Bacteria > Alphaproteobacteria > Mesorhizobium)
The steps and any description are KEGG's general ones. This genome's genes are matched to them by orthology.
Class: Metabolism > Biosynthesis of other secondary metabolites

Reactions:
* Links L-Aspartate 4-semialdehyde and L-2,4-Diaminobutanoate. L-Glutamate + L-Aspartate 4-semialdehyde <=> 2-Oxoglutarate + L-2,4-Diaminobutanoate (R06977, EC 2.6.1.76). Catalysed by diaminobutyrate-2-oxoglutarate transaminase: MJ8_13990.

Other genes on the map:
* MJ8_13310: hypothetical protein [K10531; EC 1.14.13.195, 1.14.13.196]
